Methane metabolism in Blochmannia pennsylvanicus (strain BPEN)
Subsystem of Path2Models BMID000000140698, a genome-scale metabolic model of Blochmannia pennsylvanicus (strain BPEN). It holds 11 reactions and 10 genes.
The model assigns no subsystems; reactions are grouped by the KEGG pathway of their KEGG reaction, so a group may be only a fragment of its pathway. Arrows are two-way because the pipeline did not curate directions.

1. D-fructose-1,6-bisphosphate D-glyceraldehyde-3-phosphate-lyase (glycerone-phosphate-forming) (MNXR2184_i), EC 4.1.2.13
   D-fructofuranose 1,6-bisphosphate(4-) ⇌ D-glyceraldehyde 3-phosphate + glycerone phosphate  (intracellular)
   Genes: BPEN_262

2. 2-Phospho-D-glycerate 2,3-phosphomutase (MNXR4195_i), EC 5.4.2.1, 5.4.2.4
   3-phospho-D-glycerate ⇌ 2-phospho-D-glycerate  (intracellular)
   Genes: BPEN_352

3. 2-phospho-D-glycerate hydro-lyase (phosphoenolpyruvate-forming) (MNXR1898_i), EC 4.2.1.11
   H2O + phosphoenolpyruvate ⇌ 2-phospho-D-glycerate  (intracellular)
   Genes: BPEN_162

4. ATP:D-fructose-6-phosphate 1-phosphotransferase (MNXR39694_i), EC 2.7.1.11
   H(+) + D-fructofuranose 1,6-bisphosphate(4-) + ADP ⇌ ATP + beta-D-fructofuranose 6-phosphate(2-)  (intracellular)
   Genes: BPEN_624

5. D-Fructose-1,6-bisphosphate 1-phosphohydrolase (MNXR39683_i), EC 3.1.3.11
   H2O + D-fructofuranose 1,6-bisphosphate(4-) ⇌ beta-D-fructofuranose 6-phosphate(2-) + phosphate  (intracellular)
   Genes: BPEN_624

6. 3-Phosphoserine:2-oxoglutarate aminotransferase (MNXR32268_i), EC 2.6.1.52
   2-oxoglutarate + O-phospho-L-serine ⇌ 3-phospho-hydroxypyruvate + L-glutamate  (intracellular)
   Genes: BPEN_394

7. pyruvate:ferredoxin 2-oxidoreductase (CoA-acetylating) (MNXR56605_i), EC 1.2.7.-, 1.2.7.1
   H(+) + CO(2) + reduced ferredoxin + acetyl-CoA(4-) ⇌ CoA + oxidized ferredoxin + pyruvate  (intracellular)
   Genes: BPEN_156 or BPEN_157 or BPEN_158

8. ATP:pyruvate,water phosphotransferase (MNXR4414_i), EC 2.7.9.2
   H2O + pyruvate + ATP ⇌ 2 H(+) + AMP + phosphoenolpyruvate + phosphate  (intracellular)
   Genes: BPEN_465

9. 5,10-Methylenetetrahydrofolate:glycine hydroxymethyltransferase (MNXR2619_i), EC 2.1.2.1
   (6R)-5,10-methylenetetrahydrofolate + H2O + glycine ⇌ L-serine + (6S)-5,6,7,8-tetrahydrofolate  (intracellular)
   Genes: BPEN_556

10. 5,10-methylenetetrahydromethanopterin:glycine hydroxymethyltransferase (MNXR18595_i), EC 2.1.2.-, 2.1.2.1
   H2O + glycine + 5,10-methylenetetrahydromethanopterin(3-) ⇌ L-serine + 5,6,7,8-tetrahydromethanopterin(3-)  (intracellular)
   Genes: BPEN_556

11. L-Serine:glyoxylate aminotransferase (MNXR5465_i), EC 2.6.1.45
   L-serine + glyoxylate ⇌ glycine + 3-hydroxypyruvate  (intracellular)
   Genes: BPEN_556

Genes: BPEN_262, BPEN_162, BPEN_352, BPEN_624, BPEN_394, BPEN_556, BPEN_156, BPEN_157, BPEN_158, BPEN_465